D-glucarate degradation I in an organism or community that the file does not name
Subsystem of Andres (Talon-Jost/SynCom), a genome-scale metabolic model of an organism or community that the file does not name. It holds 5 reactions and 5 genes.

- 5-Dehydro-4-deoxy-D-glucarate <=> Pyruvate + Tartronate semialdehyde in the cytosol. 5-Dehydro-4-deoxy-D-glucarate tartronate-semialdehyde-lyase (EC 4.1.2.20), encoded by gnl_DSMZ_unitig_0_quiver_consensus_3934321_3935082 or gnl_DSMZ_unitig_0_quiver_consensus_5348125_5348883. KEGG R02754; MetaNetX MNXR100219.
- Pyruvate + Tartronate semialdehyde <=> 2-Dehydro-3-deoxy-D-glucarate in the cytosol. rxn02346 (EC 4.1.2.20), encoded by gnl_DSMZ_unitig_0_quiver_consensus_3934321_3935082 or gnl_DSMZ_unitig_0_quiver_consensus_5348125_5348883. KEGG R03277; MetaNetX MNXR108070.
- H+ + Tartronate semialdehyde + NADH => NAD + Glycerate in the cytosol. (R)-Glycerate:NAD+ oxidoreductase (EC 1.1.1.60), encoded by gnl_DSMZ_unitig_0_quiver_consensus_1864964_1864092. KEGG R01745; MetaNetX MNXR100682.
- ATP + Glycerate => H+ + ADP + 2-Phospho-D-glycerate in the cytosol. ATP:(R)-glycerate 2-phosphotransferase (EC 2.7.1.31), encoded by gnl_DSMZ_unitig_0_quiver_consensus_1863916_1862669 or gnl_DSMZ_unitig_0_quiver_consensus_3936445_3935327. KEGG R08572; MetaNetX MNXR100329.
- H+ + Tartronate semialdehyde + NADPH => NADP + Glycerate in the cytosol. (R)-Glycerate:NADP+ oxidoreductase (EC 1.1.1.60), encoded by gnl_DSMZ_unitig_0_quiver_consensus_1864964_1864092. KEGG R01747; MetaNetX MNXR107151.